One subsystem of SRR9220487.asm1 (Gibbons-Lab/2021_microbiome_course_data), a genome-scale metabolic model of an organism or community that the file does not name: 58 reactions and 55 genes.
The model file names no subsystems; reactions are grouped by the subsystem or pathway that their identifiers have in BiGG, VMH, KEGG or MetaCyc, so a group may be only a fragment of its pathway.

1. Acetylornithine deacetylase, EC 3.5.1.14, 3.5.1.16
   N2-Acetyl-L-ornithine + H2O → Acetate + Ornithine  (cytosol)
   Genes: k141_120_36 or k141_18_26

2. Ornithine carbamoyltransferase, EC 2.1.3.3
   Carbamoyl phosphate + Ornithine ⇌ L-Citrulline + H+ + Phosphate  (cytosol)
   Genes: k141_24_133

3. Argininosuccinate synthase, EC 6.3.4.5
   L-Aspartate + ATP + L-Citrulline → AMP + N(omega)-(L-Arginino)succinate + H+ + Diphosphate  (cytosol)
   Genes: k141_18_29 or k141_33_200

4. Argininosuccinate lyase, EC 4.3.2.1
   N(omega)-(L-Arginino)succinate ⇌ L-Arginine + Fumarate  (cytosol)
   Genes: k141_18_29 or k141_33_200

5. Arginine decarboxylase, EC 4.1.1.19
   L-Arginine + H+ → Agmatine + CO2  (cytosol)
   Genes: k141_107_25 or k141_146_31

6. Agmatinase, EC 3.5.3.11
   Agmatine + H2O → Putrescine + Urea  (cytosol)
   Genes: k141_146_33

7. Putrescine Transaminase, EC 2.6.1.29, 2.6.1.82
   2-Oxoglutarate + Putrescine → 4-Aminobutanal + L-Glutamate  (cytosol)
   Genes: k141_153_8 or k141_33_105

8. Aminobutyraldehyde dehydrogenase, EC 1.2.1.-, 1.2.1.19, 1.2.1.3
   4-Aminobutanal + H2O + NAD+ → 4-Aminobutanoate + 2 H+ + NADH  (cytosol)
   Genes: k141_120_62 or k141_123_5 or k141_138_36 or k141_2_59 or k141_57_18

9. 4-aminobutyrate transaminase, EC 2.6.1.19
   4-Aminobutanoate + 2-Oxoglutarate → L-Glutamate + Succinic semialdehyde  (cytosol)
   Genes: k141_120_60 or k141_149_151 or k141_153_8

10. N-acetylglutamate synthase, EC 2.3.1.1
   Acetyl-CoA + L-Glutamate → N-Acetyl-L-glutamate + CoA + H+  (cytosol)
   Genes: k141_138_40 or k141_153_157

11. Acetylglutamate kinase, EC 2.7.2.8
   N-Acetyl-L-glutamate + ATP → N-Acetyl-L-glutamyl 5-phosphate + ADP  (cytosol)
   Genes: k141_18_28

12. N-acetyl-g-glutamyl-phosphate reductase, EC 1.2.1.38
   N-Acetyl-L-glutamate 5-semialdehyde + NADP+ + Phosphate ⇌ N-Acetyl-L-glutamyl 5-phosphate + H+ + NADPH  (cytosol)
   Genes: k141_18_27

13. Acetylornithine transaminase, EC 2.6.1.11
   N2-Acetyl-L-ornithine + 2-Oxoglutarate ⇌ N-Acetyl-L-glutamate 5-semialdehyde + L-Glutamate  (cytosol)
   Genes: k141_120_60 or k141_149_151 or k141_153_8 or k141_33_105 or k141_53_124

14. N-acetylornithine deacetylase
   N-Acetyl-L-glutamate 5-semialdehyde + H2O → Acetate + L-Glutamate 5-semialdehyde  (cytosol)
   Genes: k141_18_26

15. Ornithine transaminase, EC 2.6.1.13
   2-Oxoglutarate + Ornithine ⇌ L-Glutamate 5-semialdehyde + L-Glutamate  (cytosol)
   Genes: k141_149_151 or k141_33_105 or k141_53_124

16. Glutamate 5-kinase, EC 2.7.2.11
   ATP + L-Glutamate → ADP + L-Glutamate 5-phosphate  (cytosol)
   Genes: k141_2_95 or k141_2_96

17. Glutamate-5-semialdehyde dehydrogenase, EC 1.2.1.41
   L-Glutamate 5-phosphate + H+ + NADPH → L-Glutamate 5-semialdehyde + NADP+ + Phosphate  (cytosol)
   Genes: k141_2_95

18. Glutamate 5 semialdehyde dehydrogenase, EC 1.2.1.41
   L-Glutamate 5-phosphate + H+ + NADH → L-Glutamate 5-semialdehyde + NAD+ + Phosphate  (cytosol)
   Genes: k141_2_95

19. 2-keto-4-methylthiobutyrate transamination, EC 2.6.1.5, 2.6.1.57
   2-keto-4-methylthiobutyrate + L-Glutamate → 2-Oxoglutarate + L-Methionine  (cytosol)
   Genes: k141_107_85

20. L erythro 4 Hydroxyglutamate2 oxoglutarate aminotransferase, EC 2.6.1.23
   2-Oxoglutarate + L erythro 4 Hydroxyglutamate → 4 Hydroxy 2 oxoglutarate + L-Glutamate  (cytosol)
   Genes: k141_107_85 or k141_137_45 or k141_138_31 or k141_45_94 or k141_91_94 or k141_99_6

21. Succinylornithine transaminase, EC 2.6.1.81
   2-Oxoglutarate + N2-Succinyl-L-ornithine → L-Glutamate + N2-Succinyl-L-glutamate 5-semialdehyde  (cytosol)
   Genes: k141_149_151 or k141_53_124

22. Succinylglutamic semialdehyde dehydrogenase, EC 1.2.1.71
   H2O + NAD+ + N2-Succinyl-L-glutamate 5-semialdehyde → 2 H+ + NADH + N2-Succinyl-L-glutamate  (cytosol)
   Genes: k141_149_153

23. Succinylglutamate desuccinylase, EC 3.5.1.96
   H2O + N2-Succinyl-L-glutamate → L-Glutamate + Succinate  (cytosol)
   Genes: k141_149_155

24. Succinate-semialdehyde dehydrogenase (NAD), EC 1.2.1.16, 1.2.1.24
   H2O + NAD+ + Succinic semialdehyde → 2 H+ + NADH + Succinate  (cytosol)
   Genes: k141_152_35 or k141_153_7 or k141_33_156 or k141_91_161

25. Succinate-semialdehyde dehydrogenase (NADP), EC 1.2.1.16, 1.2.1.79
   H2O + NADP+ + Succinic semialdehyde → 2 H+ + NADPH + Succinate  (cytosol)
   Genes: k141_122_42 or k141_152_35 or k141_153_7 or k141_91_161

26. Spermidine synthase, EC 2.5.1.16
   S-Adenosylmethioninamine + Putrescine → 5-Methylthioadenosine + H+ + Spermidine  (cytosol)
   Genes: k141_51_20

27. Methylthioadenosine nucleosidase, EC 3.2.2.16, 3.2.2.9
   5-Methylthioadenosine + H2O → 5-Methylthio-D-ribose + Adenine  (cytosol)
   Genes: k141_114_20

28. 5-methylthioribose kinase, EC 2.7.1.100
   5-Methylthio-D-ribose + ATP → 5-Methylthio-5-deoxy-D-ribose 1-phosphate + ADP + H+  (cytosol)

29. 5-methylthioribose-1-phosphate isomerase, EC 5.3.1.23
   5-Methylthio-5-deoxy-D-ribose 1-phosphate ⇌ 5-Methylthio-5-deoxy-D-ribulose 1-phosphate  (cytosol)

30. 5-Methylthio-5-deoxy-D-ribulose 1-phosphate dehydratase, EC 4.2.1.109
   5-Methylthio-5-deoxy-D-ribulose 1-phosphate → 2,3-diketo-5-methylthio-1-phosphopentane + H2O  (cytosol)

31. Glutathionylspermidine synthetase, EC 6.3.1.8, 6.3.1.9
   ATP + Reduced glutathione + Spermidine → ADP + Glutathionylspermidine + H+ + Phosphate  (cytosol)
   Genes: k141_33_23

32. Glutathionylspermidine amidase, EC 3.5.1.-, 3.5.1.78
   Glutathionylspermidine + H2O → Reduced glutathione + Spermidine  (cytosol)
   Genes: k141_33_23

33. Arginine racemase
   L-Arginine ⇌ D-Arginine  (cytosol)
   Genes: k141_107_86

34. Arginine succinyltransferase, EC 2.3.1.109
   L-Arginine + Succinyl-CoA → CoA + H+ + N2-Succinyl-L-arginine  (cytosol)
   Genes: k141_149_152

35. Succinylarginine dihydrolase, EC 3.5.3.23
   2 H2O + 2 H+ + N2-Succinyl-L-arginine → CO2 + 2 Ammonium + N2-Succinyl-L-ornithine  (cytosol)
   Genes: k141_149_154

36. Ornithine carbamoyltransferase  catabolic
   L-Citrulline + H+ + Phosphate → Carbamoyl phosphate + Ornithine  (cytosol)
   Genes: k141_24_133

37. Ornithine Decarboxylase, EC 4.1.1.17
   H+ + Ornithine → CO2 + Putrescine  (cytosol)
   Genes: k141_137_113 or k141_146_3

38. Ornithine cyclodeaminase, EC 4.3.1.12
   Ornithine ⇌ Ammonium + L-Proline  (cytosol)

39. Proline dehydrogenase, EC 1.5.-.-, 1.5.99.8
   FAD + L-Proline → 1-Pyrroline-5-carboxylate + FADH2 + H+  (cytosol)
   Genes: k141_25_31

40. 1-pyrroline-5-carboxylate dehydrogenase, EC 1.2.1.88, 1.5.1.12
   1-Pyrroline-5-carboxylate + 2 H2O + NAD+ → L-Glutamate + H+ + NADH  (cytosol)
   Genes: k141_25_31

41. Pyrroline-5-carboxylate reductase, EC 1.5.1.2
   1-Pyrroline-5-carboxylate + 2 H+ + NADPH → NADP+ + L-Proline  (cytosol)
   Genes: k141_119_7

42. Proline dehydrogenase (q8)
   L-Proline + Ubiquinone-8 → 1-Pyrroline-5-carboxylate + H+ + Ubiquinol-8  (cytosol)
   Genes: k141_25_31

43. Pyrroline-5-carboxylate reductase(nadh), EC 1.5.1.2, 1.5.99.8
   1-Pyrroline-5-carboxylate + 2 H+ + NADH → NAD+ + L-Proline  (cytosol)
   Genes: k141_119_7

44. PROR
   L-Proline ⇌ D-Proline + H+  (cytosol)

45. Adenosylmethionine decarboxylase, EC 4.1.1.50
   S-Adenosyl-L-methionine + H+ → S-Adenosylmethioninamine + CO2  (cytosol)
   Genes: k141_51_21

46. Aminopeptidase (pro-gly)
   H2O + L-Prolinylglycine → Glycine + L-Proline  (cytosol)
   Genes: k141_122_117 or k141_24_127 or k141_2_101 or k141_99_2

47. Arginine decarboxylase, EC 4.1.1.19
   L-Arginine + H+ → Agmatine + CO2  (periplasm)
   Genes: k141_146_31

48. Carbamoyl-phosphate synthase (glutamine-hydrolysing), EC 6.3.5.5
   2 ATP + L-Glutamine + H2O + Bicarbonate → 2 ADP + Carbamoyl phosphate + L-Glutamate + 2 H+ + Phosphate  (cytosol)
   Genes: k141_24_139 or k141_51_104 or k141_51_105 or (k141_51_104 and k141_51_105)

49. Oxoarginine decarboxylase, EC 4.1.1.75
   2-Oxoarginine + H+ → CO2 + 4-Guanidinobutanal  (cytosol)

50. 4 Guanidinobutanoate, EC 1.2.1.54
   4-Guanidinobutanal + H2O + NAD+ → 4 Guanidinobutanoate + 2 H+ + NADH  (cytosol)
   Genes: k141_120_62

51. 4-Guanidinobutanoate amidinohydrolase, EC 3.5.3.7
   4 Guanidinobutanoate + H2O → 4-Aminobutanoate + Urea  (cytosol)
   Genes: k141_146_33

52. L hydroxyproline reductase  NAD, EC 1.5.1.12, 1.5.1.2
   L 1 Pyrroline 3 hydroxy 5 carboxylate + 2 H+ + NADH → Trans 4 Hydroxy L proline + NAD+  (cytosol)
   Genes: k141_119_7

53. L hydroxyproline reductase  NADP, EC 1.5.1.12, 1.5.1.2
   L 1 Pyrroline 3 hydroxy 5 carboxylate + 2 H+ + NADPH ⇌ Trans 4 Hydroxy L proline + NADP+  (cytosol)
   Genes: k141_119_7

54. Trans-4-Hydroxy-L-proline:NAD+ 5-oxidoreductase Arginine and proline metabolism EC:1.5.1.2, EC 1.5.1.12
   Trans 4 Hydroxy L proline + NAD+ ⇌ L 1 Pyrroline 3 hydroxy 5 carboxylate + 2 H+ + NADH  (cytosol)
   Genes: k141_25_31

55. L-1-pyrroline-3-hydroxy-5-carboxylate dehydrogenase, EC 1.2.1.88, 1.5.1.12
   L 1 Pyrroline 3 hydroxy 5 carboxylate + 2 H2O + NAD+ → L erythro 4 Hydroxyglutamate + H+ + NADH  (cytosol)
   Genes: k141_25_31

56. PY5CCR
   L 1 Pyrroline 3 hydroxy 5 carboxylate + NADH + 2 H+ → Trans 4 Hydroxy L proline + NAD+  (cytosol)
   Genes: k141_119_7

57. PY5CCR2
   L 1 Pyrroline 3 hydroxy 5 carboxylate + NADPH + 2 H+ → Trans 4 Hydroxy L proline + NADP+  (cytosol)
   Genes: k141_119_7

58. PY5CDHE
   L 1 Pyrroline 3 hydroxy 5 carboxylate + 2 H2O + NADP+ → L erythro 4 Hydroxyglutamate + H+ + NADPH  (cytosol)
   Genes: k141_25_31

Subsystem: Arginine and proline metabolism